A KEGG organism pathway
Organism: Mangrovibacillus cuniculi (Prokaryotes > Bacteria > Bacilli > Mangrovibacillus)
Derived from the reference map by orthology, which does not show that the pathway is active here.

[Reactions]
- 2-Hydroxymuconate <=> gamma-Oxalocrotonate (R03966, EC 5.3.2.6). Catalysed by 4-oxalocrotonate tautomerase: G8O30_12720.
- 2-Hydroxy-5-methyl-cis,cis-muconate <=> 2-Oxo-5-methyl-cis-muconate (R05389, EC 5.3.2.6). Catalysed by 4-oxalocrotonate tautomerase: G8O30_12720.

This pathway is Degradation of aromatic compounds - Mangrovibacillus cuniculi.
KEGG pathway mcui01220
Class: Pathway map
